515619.6.PATRIC.KEGGprot.bhi (csbl/cdifficile_diet_interactions): beta-Alanine metabolism
Organism: an organism or community that the file does not name
3 reactions and 3 genes.
The model file names no subsystems; reactions are grouped by the subsystem or pathway that their identifiers have in BiGG, VMH, KEGG or MetaCyc, so a group may be only a fragment of its pathway.
Gene identifiers with a prefix, such as ere:EUBREC_2499, appear to be sequence matches in KEGG and can belong to other species.

- L-Aspartate + H+ → beta-Alanine + CO2 in the cytosol. L-Aspartate 1-Carboxy-Lyase (Beta-Alanine-Forming) (EC 4.1.1.11, 4.1.1.15), encoded by ere:EUBREC_2499.
- Pantoate + ATP + beta-Alanine → PAN + PPi + AMP + 2 H+ in the cytosol. Pantoate:Beta-Alanine Ligase (Amp-Forming) (EC 6.3.2.1), encoded by ert:EUR_26380.
- H+ + Malonyl-CoA → CO2 + Acetyl-CoA in the cytosol. Malonyl-CoA Decarboxylase (EC 4.1.1.9), encoded by sme:SMa0151.

Genes: ere:EUBREC_2499, ert:EUR_26380, sme:SMa0151